Methylcitrate pathway in an organism or community that the file does not name
Subsystem of A. niger genome-scale model (opencobra/cobratoolbox), a genome-scale metabolic model of an organism or community that the file does not name. It holds 7 reactions.

reaction | equation | compartment | EC | gene rule | PMID
Aldehyde dehydrogenase (NAD+) | H2O + NAD(+) + Propionaldehyde <=> NADH + Propionate | cytoplasm | 1.2.1.3 | - | -
Propanoate:CoA ligase (AMP-forming) | ATP + CoA + Propionate <=> AMP + Pyrophosphate + Propionyl-CoA | cytoplasm | 6.2.1.17 | - | -
Propanoate:CoA ligase (AMP-forming) | ATP + CoA + Propionate <=> AMP + Pyrophosphate + Propionyl-CoA | mitochondria | 6.2.1.17 | - | -
2-Methylcitrate synthase | H2O + Oxaloacetate + Propionyl-CoA <=> 2-methyl citrate + CoA | mitochondria | 2.3.3.5 | - | -
2-methylcitrate hydrolyase | 2-methyl citrate <=> 2-methyl aconitate + H2O | mitochondria | 4.2.1.79 | - | -
2-methylisocitrate dehydratase | 2-methyl aconitate + H2O <=> 2-methyl isocitrate | mitochondria | 4.2.1.99 | - | -
2-methylisocitrate lyase | 2-methyl isocitrate <=> Pyruvate + Succinate | mitochondria | 4.1.3.30 | - | -